1-Acyl-sn-glycero-3-phosphoglycerol (N-C18:0) metabolism (SMP0695234)

Organism: Delftia acidovorans
Category: Metabolite Pathway / Metabolic
Propagated by homology from SMP0653507

Description
The metabolism of 1-Acyl-sn-glycero-3-phosphoethanolamine compounds represents a tightly coordinated sequence of biosynthetic and degradative processes that connect lipid metabolism with central carbon pathways such as glycolysis. The pathway typically begins with the formation of glycerol 3-phosphate, generated through the NADPH-dependent reduction of dihydroxyacetone phosphate (DHAP) by glycerol-3-phosphate dehydrogenase, linking the lipid pathway to glycolytic intermediates. This glycerol 3-phosphate then serves as a foundational scaffold for phospholipid biosynthesis. In the first acylation step, glycerol-3-phosphate acyltransferase transfers an acyl group from a corresponding acyl-CoA (such as lauroyl-, myristoyl-, or palmitoyl-CoA) to the sn-1 position, producing a lysophosphatidic acid (LysoPA) species. A second acyl chain, typically unsaturated, is added at the sn-2 position by 1-acylglycerol-3-phosphate O-acyltransferase, forming a fully acylated phosphatidic acid (PA). This PA is then activated by CDP-diglyceride synthetase using cytidine triphosphate (CTP) to yield CDP-diacylglycerol (CDP-DG), a key intermediate in the biosynthesis of phospholipids. Through the action of phosphatidylserine synthase, L-serine is incorporated to form phosphatidylserine (PS), which is subsequently decarboxylated by phosphatidylserine decarboxylase to produce phosphatidylethanolamine (PE). This PE can then undergo N-acylation of its ethanolamine headgroup, catalyzed by phospholipase A1, which transfers an additional acyl group (often saturated) from an acyl-CoA to form 1-Acyl-sn-glycero-3-phosphoethanolamine (N-acyl-PE). At this point, the N-acyl-PE molecule may function as a membrane-associated signaling or structural lipid. However, it can also be routed back into central metabolism. Glycerophosphoryl diester phosphodiesterase hydrolyzes the compound to yield 1-acyl-sn-glycerol 3-phosphate, ethanolamine, and a proton. The liberated ethanolamine is further catabolized by ethanolamine ammonia-lyase, which converts it into acetaldehyde and ammonia. Acetaldehyde is then oxidized by acetaldehyde dehydrogenase in the presence of NAD⁺ and Coenzyme A to form acetyl-CoA, a core metabolic intermediate that feeds directly into the TCA cycle or glycolysis via the acetyl-CoA.